Pyruvate metabolism in an organism or community that the file does not name
Subsystem of iEC1364_W_unique_saku2 (ivanmm25/FLYCOP_tools), a genome-scale metabolic model of an organism or community that the file does not name. It holds 11 reactions and 40 genes.
The model file names no subsystems; reactions are grouped by the subsystem or pathway that their identifiers have in BiGG, VMH, KEGG or MetaCyc, so a group may be only a fragment of its pathway.

reaction | equation | compartment | EC | gene rule | PMID
Acetate kinase | ATP + Acetate <-> ADP + Acetyl phosphate | cytosol | 2.7.2.1, 2.7.2.15 | ECW_m3384 or ECW_m2485 or ECW_m2023 | -
Phosphotransacetylase | Phosphate + Acetyl-CoA <-> CoA + Acetyl phosphate | cytosol | 2.3.1.8 | ECW_m2486 or ECW_m2677 | -
Acetyl-CoA synthetase | ATP + CoA + Acetate -> Acetyl-CoA + Diphosphate + AMP | cytosol | 6.2.1.1 | ECW_m4435 | -
Acetaldehyde dehydrogenase (acetylating) | NAD+ + CoA + Acetaldehyde <-> Acetyl-CoA + NADH + H+ | cytosol | 1.2.1.10 | ECW_m0429 or ECW_m1331 | -
Pyruvate synthase | CoA + Pyruvate + 2 Flavodoxin semi oxidized <-> Acetyl-CoA + H+ + CO2 + 2 Flavodoxin reduced | cytosol | - | (ECW_m0737 and ECW_m1511) or (ECW_m3148 and ECW_m1511) | -
Alcohol dehydrogenase (ethanol) | NAD+ + Ethanol <-> NADH + H+ + Acetaldehyde | cytosol | 1.1.1.1, 1.1.1.71 | ECW_m1606 or ECW_m1331 or ECW_m0434 | -
D-lactate dehydrogenase | NAD+ + D-Lactate <-> NADH + H+ + Pyruvate | cytosol | 1.1.1.28 | ECW_m2335 or ECW_m1514 | -
Pyruvate formate lyase | CoA + Pyruvate -> Acetyl-CoA + Formate | cytosol | 2.3.1.54 | (ECW_m1012 and ECW_m1013) or (ECW_m1012 and ECW_m3383) or (ECW_m4307 and ECW_m4308) or (ECW_m1012 and ECW_m1013 and ECW_m2808) | -
Formate-hydrogen lyase | H+ + Formate -> CO2 + Hydrogen | cytosol | - | (ECW_m4445 and ECW_m2704 and ECW_m2705 and ECW_m2706 and ECW_m2707 and ECW_m2708 and ECW_m2709 and ECW_m2710 and ECW_m2711 and ECW_m2712 and ECW_m2713) or (ECW_m4445 and ECW_m2920 and ECW_m2921 and ECW_m2922 and ECW_m2923 and ECW_m2924 and ECW_m2925) | - Closed in the default model.
Pyruvate decarboxylase | H+ + Pyruvate -> Acetaldehyde + CO2 | cytosol | 4.1.1.1 | ECW_m4713 | -
Oxaloacetate decarboxylase | H+ + Oxaloacetate -> CO2 + Pyruvate | cytosol | 1.1.1.38, 1.1.1.40, 4.1.1.3 | ECW_m2024 | -

Genes: ECW_m3384, ECW_m2485, ECW_m2023, ECW_m0429, ECW_m1331, ECW_m4435, ECW_m1606, ECW_m0434, ECW_m4445, ECW_m2704, ECW_m2705, ECW_m2706, ECW_m2707, ECW_m2708, ECW_m2709, ECW_m2710, ECW_m2711, ECW_m2712, ECW_m2713, ECW_m2920, ECW_m2921, ECW_m2922, ECW_m2923, ECW_m2924, ECW_m2925, ECW_m2335, ECW_m1514, ECW_m2024, ECW_m1012, ECW_m1013, ECW_m3383, ECW_m4307, ECW_m4308, ECW_m2808, ECW_m0737, ECW_m1511, ECW_m3148, ECW_m2486, ECW_m2677, ECW_m4713